One subsystem of Coprosoma_intestinipullorum_corn_gapFilled_adapted (ParkinsonLab/Chicken_microbiome), a genome-scale metabolic model of an organism or community that the file does not name: 3 reactions and 4 genes.

- Phosphate + Propionyl-CoA ⇌ CoA + Propionyl phosphate in the cytosol. propanoyl-CoA:phosphate propanoyltransferase (EC 2.3.1.222), encoded by k141_154_6445_7431.
- H+ + NADH + Propanal ⇌ NAD + Optal in the cytosol. Propane-1,3-diol:NAD+ 1-oxidoreductase (EC 1.1.1.202), encoded by k141_269_13092_14237.
- ATP + H+ + Isobutyrate ⇌ ADP + 2-Methylpropionyl phosphate in the cytosol. ATP:branched-chain-fatty-acid 1-phosphotransferase (EC 2.7.2.7, 2.7.2.1, 2.7.2.15, 2.7.2.14), encoded by k141_128_5463_4270 or k141_269_41690_42874.

Subsystem: (S)-propane-1,2-diol degradation